One subsystem of bin1.mdl (vicru93/Community-scale-metabolic-modelling-in-AD), a genome-scale metabolic model of an organism or community that the file does not name: 11 reactions and 22 genes.
The model file names no subsystems; reactions are grouped by the subsystem or pathway that their identifiers have in BiGG, VMH, KEGG or MetaCyc, so a group may be only a fragment of its pathway.

- NAD + L-Aspartate → NADH + 2 H+ + Iminoaspartate in the cytosol. L-aspartate:NAD+ oxidoreductase (deaminating) (EC 1.4.1.21), encoded by bin1.fa_assembly.RAST.CDS.1987 and bin1.fa_assembly.RAST.CDS.1987_mRNA.
- Glycerone-phosphate + Iminoaspartate → 2 H2O + Phosphate + Quinolinate in the cytosol. glycerone phosphate:iminosuccinate alkyltransferase (cyclizing) (EC 2.5.1.72), encoded by bin1.fa_assembly.RAST.CDS.479 and bin1.fa_assembly.RAST.CDS.479_mRNA.
- H+ + PRPP + Quinolinate → CO2 + PPi + Nicotinate ribonucleotide in the cytosol. Nicotinate-nucleotide:pyrophosphate phosphoribosyltransferase (carboxylating) (EC 2.4.2.19), encoded by bin1.fa_assembly.RAST.CDS.633_mRNA and bin1.fa_assembly.RAST.CDS.633 and bin1.fa_assembly.RAST.CDS.150_mRNA and bin1.fa_assembly.RAST.CDS.150.
- H2O + Nicotinate ribonucleotide → Phosphate + Nicotinate D-ribonucleoside in the cytosol. Nicotinate D-ribonucleotide phosphohydrolase (EC 3.1.3.5), encoded by (bin1.fa_assembly.RAST.CDS.1936 and bin1.fa_assembly.RAST.CDS.1936_mRNA) or (bin1.fa_assembly.RAST.CDS.1714_mRNA and bin1.fa_assembly.RAST.CDS.1714).
- H2O + NAD → AMP + 2 H+ + Nicotinamide ribonucleotide in the cytosol. NAD+ phosphohydrolase (EC 3.6.1.22, 3.6.1.9), encoded by bin1.fa_assembly.RAST.CDS.1631 and bin1.fa_assembly.RAST.CDS.1631_mRNA.
- H2O + Nicotinamide ribonucleotide → Phosphate + N-Ribosylnicotinamide in the cytosol. Nicotinamide ribonucleotide phosphohydrolase (EC 3.1.3.5), encoded by bin1.fa_assembly.RAST.CDS.1936 and bin1.fa_assembly.RAST.CDS.1936_mRNA.
- ATP + Nicotinamide ribonucleotide → NAD + PPi in the cytosol. ATP:nicotinamide-nucleotide adenylyltransferase (EC 2.7.7.1, 2.7.7.18), encoded by bin1.fa_assembly.RAST.CDS.1694 and bin1.fa_assembly.RAST.CDS.1694_mRNA.
- NADP + L-Aspartate → NADPH + 2 H+ + Iminoaspartate in the cytosol. L-aspartate:NADP+ oxidoreductase (deaminating) (EC 1.4.1.21), encoded by bin1.fa_assembly.RAST.CDS.1987 and bin1.fa_assembly.RAST.CDS.1987_mRNA.
- ATP + NAD ⇌ NADP + ADP + H+ in the cytosol. ATP:NAD+ 2'-phosphotransferase (EC 2.7.1.23), encoded by bin1.fa_assembly.RAST.CDS.1217_mRNA and bin1.fa_assembly.RAST.CDS.199_mRNA and bin1.fa_assembly.RAST.CDS.199 and bin1.fa_assembly.RAST.CDS.1217.
- ATP + NH3 + Deamido-NAD → NAD + PPi + AMP + 2 H+ in the cytosol. deamido-NAD+:ammonia ligase (AMP-forming) (EC 6.3.5.1, 6.3.1.5), encoded by bin1.fa_assembly.RAST.CDS.1960_mRNA and bin1.fa_assembly.RAST.CDS.1960.
- H2O + ATP + PRPP + Niacin → ADP + Phosphate + PPi + H+ + Nicotinate ribonucleotide in the cytosol. nicotinic acid mononucleotide pyrophosphorylase (EC 2.4.2.11, 6.3.4.21), no gene assigned.

Genes: bin1.fa_assembly.RAST.CDS.479, bin1.fa_assembly.RAST.CDS.479_mRNA, bin1.fa_assembly.RAST.CDS.1936, bin1.fa_assembly.RAST.CDS.1936_mRNA, bin1.fa_assembly.RAST.CDS.1714_mRNA, bin1.fa_assembly.RAST.CDS.1714, bin1.fa_assembly.RAST.CDS.1987, bin1.fa_assembly.RAST.CDS.1987_mRNA, bin1.fa_assembly.RAST.CDS.633_mRNA, bin1.fa_assembly.RAST.CDS.633, bin1.fa_assembly.RAST.CDS.150_mRNA, bin1.fa_assembly.RAST.CDS.150, bin1.fa_assembly.RAST.CDS.1694, bin1.fa_assembly.RAST.CDS.1694_mRNA, bin1.fa_assembly.RAST.CDS.1631, bin1.fa_assembly.RAST.CDS.1631_mRNA, bin1.fa_assembly.RAST.CDS.1217_mRNA, bin1.fa_assembly.RAST.CDS.199_mRNA, bin1.fa_assembly.RAST.CDS.199, bin1.fa_assembly.RAST.CDS.1217, bin1.fa_assembly.RAST.CDS.1960_mRNA, bin1.fa_assembly.RAST.CDS.1960

Subsystem: Nicotinate and nicotinamide metabolism